One subsystem of coefficient_update (AzizBenA/iABA974_SoF1_GEM), a genome-scale metabolic model of an organism or community that the file does not name: 4 reactions and 3 genes.
The model file names no subsystems; reactions are grouped by the subsystem or pathway that their identifiers have in BiGG, VMH, KEGG or MetaCyc, so a group may be only a fragment of its pathway.

reaction | equation | compartment | EC | gene rule | PMID
Selenate adenylyltransferase | ATP + H+ + Selenate -> Adenylylselenate + Diphosphate | cytosol | 2.7.7.4 | AAFOLC_15410 or (AAFOLC_15410 and AAFOLC_15415) | -
Adenylyl-selenate kinase | Adenylylselenate + ATP -> 3'-Phosphoadenylylselenate + ADP + H+ | cytosol | 2.7.1.25 | AAFOLC_15410 and AAFOLC_15415 | -
O3-Acetyl-L-serine acetate-lyase (adding hydrogen sulfide), cytosol | O-Acetyl-L-serine + Selenide -> Acetate + Selenocysteine | cytosol | 2.5.1.47 | - | -
Selenocysteine lyase (nadph) | NADPH + Selenocysteine -> L-Alanine + NADP+ + Selenide | cytosol | - | AAFOLC_05250 | -

Subsystem: Selenoamino acid metabolism